A KEGG organism pathway
Organism: Escherichia coli O103:H2 12009 (EHEC) (Prokaryotes > Bacteria > Enterobacteria > Escherichia) (part 3 of 10)
Genes are placed on KEGG's reference pathway by orthology. The organism may not use every step.

## Reaction sequence 16
9) Demethylmenaquinol <=> Menaquinol. Demethylmenaquinol + S-Adenosyl-L-methionine <=> Menaquinol + S-Adenosyl-L-homocysteine (R09736, EC 2.1.1.163). Catalysed by demethylmenaquinone methyltransferase / 2-methoxy-6-polyprenyl-1,4-benzoquinol methylase: ubiE (ECO103_4330).

## Reaction sequence 17
1) Chorismate <=> 4-Hydroxybenzoate. 4-Hydroxybenzoate + Pyruvate <=> Chorismate (R01302, EC 4.1.3.40). Catalysed by chorismate lyase: ubiC (ECO103_4788).
2) 4-Hydroxybenzoate + all-trans-Polyprenyl diphosphate <=> 4-Hydroxy-3-polyprenylbenzoate. all-trans-Polyprenyl diphosphate + 4-Hydroxybenzoate <=> 4-Hydroxy-3-polyprenylbenzoate + Diphosphate (R05000, EC 2.5.1.39). Catalysed by 4-hydroxybenzoate polyprenyltransferase: ubiA (ECO103_4789).
3) 4-Hydroxy-3-polyprenylbenzoate <=> 2-Polyprenylphenol. 2-Polyprenylphenol + CO2 <=> 4-Hydroxy-3-polyprenylbenzoate (R04985, EC 4.1.1.98). Catalysed by 4-hydroxy-3-polyprenylbenzoate decarboxylase: ubiD (ECO103_4322); flavin prenyltransferase: ubiX (ECO103_2775), ECO103_3281.
4) 2-Polyprenylphenol <=> 2-Polyprenyl-6-hydroxyphenol. 2-Polyprenylphenol + NADPH + H+ + Oxygen <=> 2-Polyprenyl-6-hydroxyphenol + NADP+ + H2O (R08768, EC 1.14.13.240). Catalysed by 2-polyprenylphenol 6-hydroxylase: visC (ECO103_3482).
5) 2-Polyprenyl-6-hydroxyphenol <=> 2-Polyprenyl-6-methoxyphenol. 2-Polyprenyl-6-hydroxyphenol + S-Adenosyl-L-methionine <=> 2-Polyprenyl-6-methoxyphenol + S-Adenosyl-L-homocysteine (R08769, EC 2.1.1.222). Catalysed by 2-polyprenyl-6-hydroxyphenyl methylase / 3-demethylubiquinone-9 3-methyltransferase: ubiG (ECO103_2701).
6) 2-Polyprenyl-6-methoxyphenol <=> 2-Methoxy-6-all-trans-polyprenyl-1,4-benzoquinol. 2-Polyprenyl-6-methoxyphenol + Oxygen <=> 2-Methoxy-6-all-trans-polyprenyl-1,4-benzoquinol + H2O (R12658, EC 1.14.13.-). Catalysed by 2-octaprenyl-6-methoxyphenol hydroxylase: ubiH (ECO103_3483).
7) 2-Methoxy-6-all-trans-polyprenyl-1,4-benzoquinol <=> 5-Methoxy-2-methyl-3-(all-trans-polyprenyl)benzene-1,4-diol. S-Adenosyl-L-methionine + 2-Methoxy-6-all-trans-polyprenyl-1,4-benzoquinol <=> S-Adenosyl-L-homocysteine + 5-Methoxy-2-methyl-3-(all-trans-polyprenyl)benzene-1,4-diol (R09737, EC 2.1.1.201). Catalysed by demethylmenaquinone methyltransferase / 2-methoxy-6-polyprenyl-1,4-benzoquinol methylase: ubiE.
8) 5-Methoxy-2-methyl-3-(all-trans-polyprenyl)benzene-1,4-diol <=> 3-Demethylubiquinol. 5-Methoxy-2-methyl-3-(all-trans-polyprenyl)benzene-1,4-diol + Reduced acceptor + Oxygen <=> 3-Demethylubiquinol + Acceptor + H2O (R12067, EC 1.14.99.60). Catalysed by 3-demethoxyubiquinol 3-hydroxylase: ubiF (ECO103_0669).
9) 3-Demethylubiquinol <=> Ubiquinol. S-Adenosyl-L-methionine + 3-Demethylubiquinol <=> S-Adenosyl-L-homocysteine + Ubiquinol (R12657, EC 2.1.1.64). Catalysed by 2-polyprenyl-6-hydroxyphenyl methylase / 3-demethylubiquinone-9 3-methyltransferase: ubiG.

## Reaction sequence 18
1) D-Glyceraldehyde 3-phosphate + Pyruvate <=> 1-Deoxy-D-xylulose 5-phosphate. Pyruvate + D-Glyceraldehyde 3-phosphate <=> 1-Deoxy-D-xylulose 5-phosphate + CO2 (R05636, EC 2.2.1.7). Catalysed by 1-deoxy-D-xylulose-5-phosphate synthase: dxs (ECO103_0394).
2) 1-Deoxy-D-xylulose 5-phosphate <=> 2-C-Methyl-D-erythritol 4-phosphate. 2-C-Methyl-D-erythritol 4-phosphate + NADP+ <=> 1-Deoxy-D-xylulose 5-phosphate + NADPH + H+ (R05688, EC 1.1.1.267). Catalysed by 1-deoxy-D-xylulose-5-phosphate reductoisomerase: dxr (ECO103_0171).
3) 2-C-Methyl-D-erythritol 4-phosphate <=> 4-(Cytidine 5'-diphospho)-2-C-methyl-D-erythritol. 2-C-Methyl-D-erythritol 4-phosphate + CTP <=> 4-(Cytidine 5'-diphospho)-2-C-methyl-D-erythritol + Diphosphate (R05633, EC 2.7.7.60). Catalysed by 2-C-methyl-D-erythritol 4-phosphate cytidylyltransferase: ispD (ECO103_3289).
4) 4-(Cytidine 5'-diphospho)-2-C-methyl-D-erythritol <=> 2-Phospho-4-(cytidine 5'-diphospho)-2-C-methyl-D-erythritol. 4-(Cytidine 5'-diphospho)-2-C-methyl-D-erythritol + ATP <=> 2-Phospho-4-(cytidine 5'-diphospho)-2-C-methyl-D-erythritol + ADP (R05634, EC 2.7.1.148). Catalysed by 4-diphosphocytidyl-2-C-methyl-D-erythritol kinase: ispE (ECO103_1310).
5) 2-Phospho-4-(cytidine 5'-diphospho)-2-C-methyl-D-erythritol <=> 2-C-Methyl-D-erythritol 2,4-cyclodiphosphate. 2-Phospho-4-(cytidine 5'-diphospho)-2-C-methyl-D-erythritol <=> 2-C-Methyl-D-erythritol 2,4-cyclodiphosphate + CMP (R05637, EC 4.6.1.12). Catalysed by 2-C-methyl-D-erythritol 2,4-cyclodiphosphate synthase: ispF (ECO103_3288).
6) 2-C-Methyl-D-erythritol 2,4-cyclodiphosphate <=> 1-Hydroxy-2-methyl-2-butenyl 4-diphosphate. 2-C-Methyl-D-erythritol 2,4-cyclodiphosphate + 2 Reduced ferredoxin <=> 1-Hydroxy-2-methyl-2-butenyl 4-diphosphate + H2O + 2 Oxidized ferredoxin (R08689, EC 1.17.7.1). Catalysed by (E)-4-hydroxy-3-methylbut-2-enyl-diphosphate synthase: ispG (ECO103_3032). Alternatively: 1-Hydroxy-2-methyl-2-butenyl 4-diphosphate + H2O + Oxidized flavodoxin <=> 2-C-Methyl-D-erythritol 2,4-cyclodiphosphate + Reduced flavodoxin (R10859, EC 1.17.7.3). Catalysed by (E)-4-hydroxy-3-methylbut-2-enyl-diphosphate synthase: ispG.
7) 1-Hydroxy-2-methyl-2-butenyl 4-diphosphate <=> Isopentenyl diphosphate. 1-Hydroxy-2-methyl-2-butenyl 4-diphosphate + 2 Reduced ferredoxin + 2 H+ <=> Isopentenyl diphosphate + 2 Oxidized ferredoxin + H2O (R05884, EC 1.17.7.4). Catalysed by 4-hydroxy-3-methylbut-2-en-1-yl diphosphate reductase: ispH (ECO103_0030).
8) Isopentenyl diphosphate <=> Dimethylallyl diphosphate (R01123, EC 5.3.3.2). Catalysed by isopentenyl-diphosphate Delta-isomerase: idi (ECO103_3464).

## Reaction sequence 19
1) Phenylacetic acid <=> Phenylacetyl-CoA. ATP + Phenylacetic acid + CoA <=> AMP + Diphosphate + Phenylacetyl-CoA (R02539, EC 6.2.1.30). Catalysed by phenylacetate-CoA ligase: paaK (ECO103_1535).
2) Phenylacetyl-CoA <=> 2-(1,2-Epoxy-1,2-dihydrophenyl)acetyl-CoA. Phenylacetyl-CoA + Oxygen + NADPH + H+ <=> 2-(1,2-Epoxy-1,2-dihydrophenyl)acetyl-CoA + H2O + NADP+ (R09838, EC 1.14.13.149). Catalysed by ring-1,2-phenylacetyl-CoA epoxidase subunit PaaA: paaA (ECO103_1525); ring-1,2-phenylacetyl-CoA epoxidase subunit PaaB: paaB (ECO103_1526); ring-1,2-phenylacetyl-CoA epoxidase subunit PaaC: paaC (ECO103_1527); ring-1,2-phenylacetyl-CoA epoxidase subunit PaaD: paaD (ECO103_1528); ring-1,2-phenylacetyl-CoA epoxidase subunit PaaE: paaE (ECO103_1529).
3) 2-(1,2-Epoxy-1,2-dihydrophenyl)acetyl-CoA <=> 2-Oxepin-2(3H)-ylideneacetyl-CoA (R09837, EC 5.3.3.18). Catalysed by 2-(1,2-epoxy-1,2-dihydrophenyl)acetyl-CoA isomerase: paaG (ECO103_1531).
4) 2-Oxepin-2(3H)-ylideneacetyl-CoA <=> 3-Oxo-5,6-dehydrosuberyl-CoA semialdehyde. 2-Oxepin-2(3H)-ylideneacetyl-CoA + H2O <=> 3-Oxo-5,6-dehydrosuberyl-CoA semialdehyde (R09836, EC 3.3.2.12). Catalysed by oxepin-CoA hydrolase / 3-oxo-5,6-dehydrosuberyl-CoA semialdehyde dehydrogenase: maoC (ECO103_1524).
5) 3-Oxo-5,6-dehydrosuberyl-CoA semialdehyde <=> 3-Oxo-5,6-dehydrosuberyl-CoA. 3-Oxo-5,6-dehydrosuberyl-CoA semialdehyde + NADP+ + H2O <=> 3-Oxo-5,6-dehydrosuberyl-CoA + NADPH + H+ (R09820, EC 1.2.1.91). Catalysed by oxepin-CoA hydrolase / 3-oxo-5,6-dehydrosuberyl-CoA semialdehyde dehydrogenase: maoC.
6) 3-Oxo-5,6-dehydrosuberyl-CoA <=> 5-Carboxy-2-pentenoyl-CoA. 3-Oxo-5,6-dehydrosuberyl-CoA + CoA <=> 5-Carboxy-2-pentenoyl-CoA + Acetyl-CoA (R09839, EC 2.3.1.223). Catalysed by 3-oxo-5,6-didehydrosuberyl-CoA/3-oxoadipyl-CoA thiolase: paaJ (ECO103_1534); 2-(1,2-epoxy-1,2-dihydrophenyl)acetyl-CoA isomerase: paaG.
7) 5-Carboxy-2-pentenoyl-CoA <=> (3S)-3-Hydroxyadipyl-CoA. 5-Carboxy-2-pentenoyl-CoA + H2O <=> (3S)-3-Hydroxyadipyl-CoA (R06942, EC 4.2.1.17). Catalysed by enoyl-CoA hydratase: paaF; 3-hydroxyacyl-CoA dehydrogenase / enoyl-CoA hydratase / 3-hydroxybutyryl-CoA epimerase: yfcX; 3-hydroxyacyl-CoA dehydrogenase / enoyl-CoA hydratase / 3-hydroxybutyryl-CoA epimerase / enoyl-CoA isomerase: fadB.
8) (3S)-3-Hydroxyadipyl-CoA <=> 3-Oxoadipyl-CoA. (3S)-3-Hydroxyadipyl-CoA + NAD+ <=> 3-Oxoadipyl-CoA + NADH + H+ (R06941, EC 1.1.1.157, 1.1.1.35). Catalysed by 3-hydroxybutyryl-CoA dehydrogenase: paaH (ECO103_1532); 3-hydroxyacyl-CoA dehydrogenase / enoyl-CoA hydratase / 3-hydroxybutyryl-CoA epimerase: yfcX; 3-hydroxyacyl-CoA dehydrogenase / enoyl-CoA hydratase / 3-hydroxybutyryl-CoA epimerase / enoyl-CoA isomerase: fadB.
9) 3-Oxoadipyl-CoA <=> Succinyl-CoA. Succinyl-CoA + Acetyl-CoA <=> CoA + 3-Oxoadipyl-CoA (R00829, EC 2.3.1.16, 2.3.1.174). Catalysed by acetyl-CoA acyltransferase: yfcY, fadA; 3-oxo-5,6-didehydrosuberyl-CoA/3-oxoadipyl-CoA thiolase: paaJ.

## Reaction sequence 20 (genes listed for only part of it)
1) Sulfur-carrier protein <=> Adenylyl-[sulfur-carrier protein]. Sulfur-carrier protein + ATP <=> Adenylyl-[sulfur-carrier protein] + Diphosphate (R07459, EC 2.7.7.73). Catalysed by sulfur carrier protein ThiS adenylyltransferase: thiF (ECO103_4741).
2) Adenylyl-[sulfur-carrier protein] <=> Thiocarboxy-[sulfur-carrier protein]. [Enzyme]-S-sulfanylcysteine + Adenylyl-[sulfur-carrier protein] + Reduced acceptor <=> AMP + Thiocarboxy-[sulfur-carrier protein] + [Enzyme]-cysteine + Acceptor (R07461, EC 2.8.1.4). Catalysed by tRNA uracil 4-sulfurtransferase: thiI (ECO103_0397).
3) New starting compound: L-Tyrosine <=> Iminoglycine. L-Tyrosine + S-Adenosyl-L-methionine + Reduced acceptor <=> Iminoglycine + 4-Cresol + 5'-Deoxyadenosine + L-Methionine + Acceptor (R10246, EC 4.1.99.19). Catalysed by 2-iminoacetate synthase: thiH (ECO103_4738).
4) 1-Deoxy-D-xylulose 5-phosphate + Iminoglycine + Thiocarboxy-[sulfur-carrier protein] <=> 2-[(2R,5Z)-2-Carboxy-4-methylthiazol-5(2H)-ylidene]ethyl phosphate. 1-Deoxy-D-xylulose 5-phosphate + Iminoglycine + Thiocarboxy-[sulfur-carrier protein] <=> 2-[(2R,5Z)-2-Carboxy-4-methylthiazol-5(2H)-ylidene]ethyl phosphate + Sulfur-carrier protein + 2 H2O (R10247, EC 2.8.1.10). Catalysed by thiazole synthase: thiG (ECO103_4739).
5) 2-[(2R,5Z)-2-Carboxy-4-methylthiazol-5(2H)-ylidene]ethyl phosphate <=> 2-(2-Carboxy-4-methylthiazol-5-yl)ethyl phosphate. Reaction R09977. No gene is listed for this step.
6) New starting compound: Aminoimidazole ribotide <=> 4-Amino-2-methyl-5-(phosphooxymethyl)pyrimidine. Aminoimidazole ribotide + S-Adenosyl-L-methionine <=> 4-Amino-2-methyl-5-(phosphooxymethyl)pyrimidine + 5'-Deoxyadenosine + L-Methionine + Formate + CO (R03472, EC 4.1.99.17). Catalysed by phosphomethylpyrimidine synthase: thiC (ECO103_4743).
7) 4-Amino-2-methyl-5-(phosphooxymethyl)pyrimidine <=> 4-Amino-5-hydroxymethyl-2-methylpyrimidine diphosphate. ATP + 4-Amino-2-methyl-5-(phosphooxymethyl)pyrimidine <=> ADP + 4-Amino-5-hydroxymethyl-2-methylpyrimidine diphosphate (R04509, EC 2.7.4.7). Catalysed by hydroxymethylpyrimidine/phosphomethylpyrimidine kinase: thiD (ECO103_2579).
8) 4-Amino-5-hydroxymethyl-2-methylpyrimidine diphosphate + 2-(2-Carboxy-4-methylthiazol-5-yl)ethyl phosphate <=> Thiamin monophosphate. 4-Amino-5-hydroxymethyl-2-methylpyrimidine diphosphate + 2-(2-Carboxy-4-methylthiazol-5-yl)ethyl phosphate <=> Thiamin monophosphate + Diphosphate + CO2 (R10712, EC 2.5.1.3). Catalysed by thiamine-phosphate pyrophosphorylase: thiE (ECO103_4742).
9) Thiamin monophosphate <=> Thiamin diphosphate. ATP + Thiamin monophosphate <=> ADP + Thiamin diphosphate (R00617, EC 2.7.4.16). Catalysed by thiamine-monophosphate kinase: thiL (ECO103_0391).

## Reaction sequence 21
1) ADP <=> dADP. dADP + Thioredoxin disulfide + H2O <=> Thioredoxin + ADP (R02017, EC 1.17.4.1). Catalysed by ribonucleoside-diphosphate reductase alpha chain: nrdA (ECO103_2703), nrdE (ECO103_3216); ribonucleoside-diphosphate reductase beta chain: nrdB (ECO103_2704), nrdF (ECO103_3217).
2) dADP <=> dATP. ATP + dADP <=> ADP + dATP (R01137, EC 2.7.4.6). Catalysed by nucleoside-diphosphate kinase: ndk (ECO103_3035).
3) New starting compound: GDP <=> dGDP. dGDP + Thioredoxin disulfide + H2O <=> GDP + Thioredoxin (R02019, EC 1.17.4.1). Catalysed by ribonucleoside-diphosphate reductase alpha chain: nrdA, nrdE; ribonucleoside-diphosphate reductase beta chain: nrdB, nrdF.
4) dGDP <=> dGTP. ATP + dGDP <=> ADP + dGTP (R01857, EC 2.7.4.6). Catalysed by nucleoside-diphosphate kinase: ndk.
5) New starting compound: CDP <=> dCDP. dCDP + Thioredoxin disulfide + H2O <=> Thioredoxin + CDP (R02024, EC 1.17.4.1). Catalysed by ribonucleoside-diphosphate reductase alpha chain: nrdA, nrdE; ribonucleoside-diphosphate reductase beta chain: nrdB, nrdF.
6) dCDP <=> dCTP. ATP + dCDP <=> ADP + dCTP (R02326, EC 2.7.4.6). Catalysed by nucleoside-diphosphate kinase: ndk.
7) New starting compound: UDP <=> dUDP. dUDP + Thioredoxin disulfide + H2O <=> Thioredoxin + UDP (R02018, EC 1.17.4.1). Catalysed by ribonucleoside-diphosphate reductase alpha chain: nrdA, nrdE; ribonucleoside-diphosphate reductase beta chain: nrdB, nrdF.
8) dUDP <=> dUTP. ATP + dUDP <=> ADP + dUTP (R02331, EC 2.7.4.6). Catalysed by nucleoside-diphosphate kinase: ndk.

## Reaction sequence 22
1) Oxaloacetate <=> Phosphoenolpyruvate. ATP + Oxaloacetate <=> ADP + Phosphoenolpyruvate + CO2 (R00341, EC 4.1.1.49). Catalysed by phosphoenolpyruvate carboxykinase (ATP): pck (ECO103_4121).
2) Phosphoenolpyruvate <=> 2-Phospho-D-glycerate. Reaction R00658 (eno), as in step 9 of reaction sequence 11.
3) 2-Phospho-D-glycerate <=> 3-Phospho-D-glycerate. Reaction R01518 (gpmA, gpmI, ytjC), as in step 8 of reaction sequence 11.
4) 3-Phospho-D-glycerate <=> 3-Phospho-D-glyceroyl phosphate. Reaction R01512 (pgk), as in step 7 of reaction sequence 11.
5) 3-Phospho-D-glyceroyl phosphate <=> D-Glyceraldehyde 3-phosphate. Reaction R01061 (gapC, gapA), as in step 6 of reaction sequence 11.
6) D-Glyceraldehyde 3-phosphate <=> Glycerone phosphate. Reaction R01015 (tpiA), as in step 5 of reaction sequence 11.
7) Glycerone phosphate + D-Glyceraldehyde 3-phosphate <=> D-Fructose 1,6-bisphosphate. Reaction R01068 (fbaA, fbaB), as in step 4 of reaction sequence 11.
8) D-Fructose 1,6-bisphosphate <=> D-Fructose 6-phosphate. D-Fructose 1,6-bisphosphate + H2O <=> D-Fructose 6-phosphate + Orthophosphate (R00762, EC 3.1.3.11). Catalysed by fructose-1,6-bisphosphatase II: yggF (ECO103_3510), glpX (ECO103_4603); fructose-1,6-bisphosphatase I: fbp (ECO103_5028).

## Reaction sequence 23 (genes listed for only part of it)
1) trans-Cinnamate <=> cis-3-(3-Carboxyethenyl)-3,5-cyclohexadiene-1,2-diol. trans-Cinnamate + Oxygen + NADH + H+ <=> cis-3-(3-Carboxyethenyl)-3,5-cyclohexadiene-1,2-diol + NAD+ (R06783, EC 1.14.12.19). Catalysed by 3-phenylpropionate/trans-cinnamate dioxygenase ferredoxin reductase component: hcaD (ECO103_3062); 3-phenylpropionate/trans-cinnamate dioxygenase subunit alpha: hcaE (ECO103_3055); 3-phenylpropionate/trans-cinnamate dioxygenase ferredoxin component: hcaC (ECO103_3060).
2) cis-3-(3-Carboxyethenyl)-3,5-cyclohexadiene-1,2-diol <=> trans-2,3-Dihydroxycinnamate. cis-3-(3-Carboxyethenyl)-3,5-cyclohexadiene-1,2-diol + NAD+ <=> trans-2,3-Dihydroxycinnamate + NADH + H+ (R06785, EC 1.3.1.87). Catalysed by 2,3-dihydroxy-2,3-dihydrophenylpropionate dehydrogenase: hcaB (ECO103_3061).
3) From the substrate of step 1: trans-Cinnamate <=> trans-3-Hydroxycinnamate. Reaction R06781. No gene is listed for this step.
4) trans-3-Hydroxycinnamate <=> trans-2,3-Dihydroxycinnamate. trans-3-Hydroxycinnamate + Oxygen + NADH + H+ <=> trans-2,3-Dihydroxycinnamate + H2O + NAD+ (R06787, EC 1.14.13.127). Catalysed by 3-(3-hydroxy-phenyl)propionate hydroxylase: mhpA (ECO103_0329).
5) trans-2,3-Dihydroxycinnamate <=> 2-Hydroxy-6-ketononatrienedioate. trans-2,3-Dihydroxycinnamate + Oxygen <=> 2-Hydroxy-6-ketononatrienedioate (R06788, EC 1.13.11.16). Catalysed by 2,3-dihydroxyphenylpropionate 1,2-dioxygenase: mhpB (ECO103_0330).
6) 2-Hydroxy-6-ketononatrienedioate <=> 2-Hydroxy-2,4-pentadienoate. 2-Hydroxy-6-ketononatrienedioate + H2O <=> 2-Hydroxy-2,4-pentadienoate + Fumarate (R06789, EC 3.7.1.14). Catalysed by 2-hydroxy-6-oxonona-2,4-dienedioate hydrolase: mhpC (ECO103_0331).
7) 2-Hydroxy-2,4-pentadienoate <=> 4-Hydroxy-2-oxopentanoate. 2-Hydroxy-2,4-pentadienoate + H2O <=> 4-Hydroxy-2-oxopentanoate (R02601, EC 4.2.1.80). Catalysed by 2-keto-4-pentenoate hydratase: mhpD (ECO103_0332).
8) 4-Hydroxy-2-oxopentanoate <=> Acetaldehyde. Acetaldehyde + Pyruvate <=> 4-Hydroxy-2-oxopentanoate (R00750, EC 4.1.3.39). Catalysed by 4-hydroxy 2-oxovalerate aldolase: mhpE (ECO103_0334).
9) Acetaldehyde <=> Acetyl-CoA. Acetaldehyde + CoA + NAD+ <=> Acetyl-CoA + NADH + H+ (R00228, EC 1.2.1.10). Catalysed by aldehyde dehydrogenase: eutE (ECO103_2964); acetaldehyde dehydrogenase / alcohol dehydrogenase: adhE (ECO103_1341); acetaldehyde dehydrogenase: mhpF (ECO103_0333).

## Reaction sequence 24
1) L-Glutamyl-tRNA(Glu) <=> (S)-4-Amino-5-oxopentanoate. Reaction R04109 (hemA), as in step 2 of reaction sequence 8.
2) (S)-4-Amino-5-oxopentanoate <=> 5-Aminolevulinate. Reaction R02272 (hemL), as in step 3 of reaction sequence 8.
3) 5-Aminolevulinate <=> Porphobilinogen. Reaction R00036 (hemB), as in step 4 of reaction sequence 8.
4) Porphobilinogen <=> Hydroxymethylbilane. Reaction R00084 (hemC), as in step 5 of reaction sequence 8.
5) Hydroxymethylbilane <=> Uroporphyrinogen III. Reaction R03165 (hemD), as in step 6 of reaction sequence 8.
6) Uroporphyrinogen III <=> Precorrin 2. 2 S-Adenosyl-L-methionine + Uroporphyrinogen III <=> 2 S-Adenosyl-L-homocysteine + Precorrin 2 (R03194, EC 2.1.1.107). Catalysed by uroporphyrin-III C-methyltransferase / precorrin-2 dehydrogenase / sirohydrochlorin ferrochelatase: cysG (ECO103_4087); uroporphyrin-III C-methyltransferase: hemX (ECO103_4364).
7) Precorrin 2 <=> Sirohydrochlorin. Precorrin 2 + NAD+ <=> Sirohydrochlorin + NADH + H+ (R03947, EC 1.3.1.76). Catalysed by uroporphyrin-III C-methyltransferase / precorrin-2 dehydrogenase / sirohydrochlorin ferrochelatase: cysG.
8) Sirohydrochlorin <=> Siroheme. Siroheme + 2 H+ <=> Fe2+ + Sirohydrochlorin (R02864, EC 4.99.1.4). Catalysed by uroporphyrin-III C-methyltransferase / precorrin-2 dehydrogenase / sirohydrochlorin ferrochelatase: cysG.

## Reaction sequence 25
1) Chorismate <=> 4-Hydroxybenzoate. Reaction R01302 (ubiC), as in step 1 of reaction sequence 17.
2) 4-Hydroxybenzoate + all-trans-Polyprenyl diphosphate <=> 4-Hydroxy-3-polyprenylbenzoate. Reaction R05000 (ubiA), as in step 2 of reaction sequence 17.
3) 4-Hydroxy-3-polyprenylbenzoate <=> 2-Polyprenylphenol. Reaction R04985 (ubiD, ubiX, ECO103_3281), as in step 3 of reaction sequence 17.
4) 2-Polyprenylphenol <=> 2-Polyprenyl-6-hydroxyphenol. 2-Polyprenylphenol + Prephenate + Acceptor <=> 2-Polyprenyl-6-hydroxyphenol + Phenylpyruvate + CO2 + Reduced acceptor (R13439, EC 1.97.1.15). Catalysed by 2-(all-trans-polyprenyl)phenol 6-hydroxylase (prephenate) UbiU: yhbU (ECO103_3907); 2-(all-trans-polyprenyl)phenol 6-hydroxylase (prephenate) UbiV: yhbV (ECO103_3908).
5) 2-Polyprenyl-6-hydroxyphenol <=> 2-Polyprenyl-6-methoxyphenol. Reaction R08769 (ubiG), as in step 5 of reaction sequence 17.
6) 2-Polyprenyl-6-methoxyphenol <=> 2-Methoxy-6-all-trans-polyprenyl-1,4-benzoquinol. 2-Polyprenyl-6-methoxyphenol + Prephenate + Acceptor <=> 2-Methoxy-6-all-trans-polyprenyl-1,4-benzoquinol + Phenylpyruvate + CO2 + Reduced acceptor (R13440, EC 1.97.1.15). Catalysed by 2-(all-trans-polyprenyl)phenol 6-hydroxylase (prephenate) UbiU: yhbU; 2-(all-trans-polyprenyl)phenol 6-hydroxylase (prephenate) UbiV: yhbV.
7) 2-Methoxy-6-all-trans-polyprenyl-1,4-benzoquinol <=> 5-Methoxy-2-methyl-3-(all-trans-polyprenyl)benzene-1,4-diol. Reaction R09737 (ubiE), as in step 7 of reaction sequence 17.
8) 5-Methoxy-2-methyl-3-(all-trans-polyprenyl)benzene-1,4-diol <=> 3-Demethylubiquinol. 5-Methoxy-2-methyl-3-(all-trans-polyprenyl)benzene-1,4-diol + Prephenate + Acceptor <=> 3-Demethylubiquinol + Phenylpyruvate + CO2 + Reduced acceptor (R13441, EC 1.97.1.15). Catalysed by 2-(all-trans-polyprenyl)phenol 6-hydroxylase (prephenate) UbiU: yhbU; 2-(all-trans-polyprenyl)phenol 6-hydroxylase (prephenate) UbiV: yhbV.
9) 3-Demethylubiquinol <=> Ubiquinol. Reaction R12657 (ubiG), as in step 9 of reaction sequence 17.

## Reaction sequence 26
1) GTP <=> Formamidopyrimidine nucleoside triphosphate. Reaction R00428 (folE), as in step 1 of reaction sequence 3.
2) Formamidopyrimidine nucleoside triphosphate <=> 2,5-Diaminopyrimidine nucleoside triphosphate. Reaction R05046 (folE), as in step 2 of reaction sequence 3.
3) 2,5-Diaminopyrimidine nucleoside triphosphate <=> 2,5-Diamino-6-(5'-triphosphoryl-3',4'-trihydroxy-2'-oxopentyl)-amino-4-oxopyrimidine. Reaction R05048 (folE), as in step 3 of reaction sequence 3.
4) 2,5-Diamino-6-(5'-triphosphoryl-3',4'-trihydroxy-2'-oxopentyl)-amino-4-oxopyrimidine <=> 7,8-Dihydroneopterin 3'-triphosphate. Reaction R04639 (folE), as in step 4 of reaction sequence 3.
5) 7,8-Dihydroneopterin 3'-triphosphate <=> 6-Carboxy-5,6,7,8-tetrahydropterin. 7,8-Dihydroneopterin 3'-triphosphate + H2O <=> 6-Carboxy-5,6,7,8-tetrahydropterin + Acetaldehyde + Triphosphate (R09959, EC 4.1.2.50). Catalysed by 6-pyruvoyltetrahydropterin/6-carboxytetrahydropterin synthase: ygcM (ECO103_3309), ECO103_5074.
6) 6-Carboxy-5,6,7,8-tetrahydropterin <=> 7-Carboxy-7-carbaguanine. 6-Carboxy-5,6,7,8-tetrahydropterin <=> 7-Carboxy-7-carbaguanine + Ammonia (R10002, EC 4.3.99.3). Catalysed by 7-carboxy-7-deazaguanine synthase: ygcF (ECO103_3320).
7) 7-Carboxy-7-carbaguanine <=> 7-Cyano-7-carbaguanine. 2 ATP + Ammonia + 7-Carboxy-7-carbaguanine <=> 2 AMP + 2 Diphosphate + 7-Cyano-7-carbaguanine (R09978, EC 6.3.4.20). Catalysed by 7-cyano-7-deazaguanine synthase: ybaX (ECO103_0421).
8) 7-Cyano-7-carbaguanine <=> 7-Aminomethyl-7-carbaguanine. 7-Aminomethyl-7-carbaguanine + 2 NADP+ <=> 7-Cyano-7-carbaguanine + 2 NADPH + 2 H+ (R07605, EC 1.7.1.13). Catalysed by 7-cyano-7-deazaguanine reductase: yqcD (ECO103_3337).

## Reaction sequence 27 (genes listed for only part of it)
1) Oxaloacetate + Propanoyl-CoA <=> 2-Methylcitrate. 2-Methylcitrate + CoA <=> Propanoyl-CoA + Oxaloacetate + H2O (R00931, EC 2.3.3.5). Catalysed by 2-methylcitrate synthase: prpC.
2) 2-Methylcitrate <=> 2-Methyl-trans-aconitate. Reaction R11263. No gene is listed for this step.
3) 2-Methyl-trans-aconitate <=> (Z)-But-2-ene-1,2,3-tricarboxylate. Reaction R11264. No gene is listed for this step.
* Alternative to steps 2-3: 2-Methylcitrate <=> (Z)-But-2-ene-1,2,3-tricarboxylate. 2-Methylcitrate <=> (Z)-But-2-ene-1,2,3-tricarboxylate + H2O (R04424, EC 4.2.1.79). Catalysed by 2-methylcitrate dehydratase: prpD (ECO103_0316).
4) (Z)-But-2-ene-1,2,3-tricarboxylate <=> (2S,3R)-3-Hydroxybutane-1,2,3-tricarboxylate. (2S,3R)-3-Hydroxybutane-1,2,3-tricarboxylate <=> (Z)-But-2-ene-1,2,3-tricarboxylate + H2O (R04425, EC 4.2.1.99). Catalysed by aconitate hydratase 2 / 2-methylisocitrate dehydratase: acnB; aconitate hydratase A / 2-methylisocitrate dehydratase: acnA.
5) (2S,3R)-3-Hydroxybutane-1,2,3-tricarboxylate <=> Succinate. (2S,3R)-3-Hydroxybutane-1,2,3-tricarboxylate <=> Pyruvate + Succinate (R00409, EC 4.1.3.30). Catalysed by isocitrate/methylisocitrate lyase: aceA (ECO103_4759); methylisocitrate lyase: prpB (ECO103_0314).
6) Succinate <=> Fumarate. Reaction R02164 (sdhA, sdhB, sdhC, sdhD, frdA, frdB, frdC, frdD), as in step 8 of reaction sequence 4.
7) Fumarate <=> (S)-Malate. Reaction R01082 (ydhZ, fumA, fumB, fumC, yggD), as in step 9 of reaction sequence 4.
8) (S)-Malate <=> Oxaloacetate. Reaction R00342 (mdh), as in step 10 of reaction sequence 4. Alternatively: Reaction R00361 (mqo), as in step 10 of reaction sequence 4.

## Reaction sequence 28
1) Phosphoenolpyruvate + D-Erythrose 4-phosphate <=> 2-Dehydro-3-deoxy-D-arabino-heptonate 7-phosphate. Phosphoenolpyruvate + D-Erythrose 4-phosphate + H2O <=> 2-Dehydro-3-deoxy-D-arabino-heptonate 7-phosphate + Orthophosphate (R01826, EC 2.5.1.54). Catalysed by 3-deoxy-7-phosphoheptulonate synthase: aroG (ECO103_0742), aroH (ECO103_1848), aroF (ECO103_3175).
2) 2-Dehydro-3-deoxy-D-arabino-heptonate 7-phosphate <=> 3-Dehydroquinate. 2-Dehydro-3-deoxy-D-arabino-heptonate 7-phosphate <=> 3-Dehydroquinate + Orthophosphate (R03083, EC 4.2.3.4). Catalysed by 3-dehydroquinate synthase: aroB (ECO103_4107).
3) 3-Dehydroquinate <=> 3-Dehydroshikimate. 3-Dehydroquinate <=> 3-Dehydroshikimate + H2O (R03084, EC 4.2.1.10). Catalysed by 3-dehydroquinate dehydratase I: aroD (ECO103_1836).
4) 3-Dehydroshikimate <=> Shikimate. Shikimate + NADP+ <=> 3-Dehydroshikimate + NADPH + H+ (R02413, EC 1.1.1.25, 1.1.1.282). Catalysed by shikimate dehydrogenase: aroE (ECO103_4013); quinate/shikimate dehydrogenase: ydiB (ECO103_1835).
5) Shikimate <=> Shikimate 3-phosphate. ATP + Shikimate <=> ADP + Shikimate 3-phosphate (R02412, EC 2.7.1.71). Catalysed by shikimate kinase: aroL (ECO103_0363), aroK (ECO103_4108).
6) Shikimate 3-phosphate <=> 5-O-(1-Carboxyvinyl)-3-phosphoshikimate. Phosphoenolpyruvate + Shikimate 3-phosphate <=> Orthophosphate + 5-O-(1-Carboxyvinyl)-3-phosphoshikimate (R03460, EC 2.5.1.19). Catalysed by 3-phosphoshikimate 1-carboxyvinyltransferase: aroA (ECO103_0951).
7) 5-O-(1-Carboxyvinyl)-3-phosphoshikimate <=> Chorismate. 5-O-(1-Carboxyvinyl)-3-phosphoshikimate <=> Chorismate + Orthophosphate (R01714, EC 4.2.3.5). Catalysed by chorismate synthase: aroC (ECO103_2794).

## Reaction sequence 29
1) D-Erythrose 4-phosphate <=> 4-Phospho-D-erythronate. D-Erythrose 4-phosphate + NAD+ + H2O <=> 4-Phospho-D-erythronate + NADH + H+ (R01825, EC 1.2.1.72). Catalysed by D-erythrose 4-phosphate dehydrogenase: epd (ECO103_3502).
2) 4-Phospho-D-erythronate <=> 2-Oxo-3-hydroxy-4-phosphobutanoate. 4-Phospho-D-erythronate + NAD+ <=> 2-Oxo-3-hydroxy-4-phosphobutanoate + NADH + H+ (R04210, EC 1.1.1.290). Catalysed by erythronate-4-phosphate dehydrogenase: pdxB (ECO103_2784).
3) 2-Oxo-3-hydroxy-4-phosphobutanoate <=> O-Phospho-4-hydroxy-L-threonine. O-Phospho-4-hydroxy-L-threonine + 2-Oxoglutarate <=> 2-Oxo-3-hydroxy-4-phosphobutanoate + L-Glutamate (R05085, EC 2.6.1.52). Catalysed by phosphoserine aminotransferase: serC (ECO103_0950).
4) O-Phospho-4-hydroxy-L-threonine <=> 2-Amino-3-oxo-4-phosphonooxybutyrate. O-Phospho-4-hydroxy-L-threonine + NAD+ <=> 2-Amino-3-oxo-4-phosphonooxybutyrate + NADH + H+ (R05681, EC 1.1.1.262). Catalysed by 4-hydroxythreonine-4-phosphate dehydrogenase: pdxA (ECO103_0055).
5) 2-Amino-3-oxo-4-phosphonooxybutyrate <=> 3-Amino-2-oxopropyl phosphate. 2-Amino-3-oxo-4-phosphonooxybutyrate <=> 3-Amino-2-oxopropyl phosphate + CO2 (R07406, EC 1.1.1.262). Catalysed by 4-hydroxythreonine-4-phosphate dehydrogenase: pdxA.
6) 3-Amino-2-oxopropyl phosphate <=> Pyridoxine phosphate. 3-Amino-2-oxopropyl phosphate + 1-Deoxy-D-xylulose 5-phosphate <=> Pyridoxine phosphate + Orthophosphate + 2 H2O (R05838, EC 2.6.99.2). Catalysed by pyridoxine 5-phosphate synthase: pdxJ (ECO103_3142).
7) Pyridoxine phosphate <=> Pyridoxal phosphate. Pyridoxine phosphate + Oxygen <=> Hydrogen peroxide + Pyridoxal phosphate (R00278, EC 1.4.3.5). Catalysed by pyridoxamine 5'-phosphate oxidase: pdxH (ECO103_1779).

## Reaction sequence 30
1) L-Lysine <=> Cadaverine. L-Lysine <=> Cadaverine + CO2 (R00462, EC 4.1.1.18). Catalysed by lysine decarboxylase: ldcC (ECO103_0184), cadA (ECO103_4883).
2) Cadaverine <=> 5-Aminopentanal. Cadaverine + 2-Oxoglutarate <=> 5-Aminopentanal + L-Glutamate (R12214, EC 2.6.1.82). Catalysed by putrescine aminotransferase: ygjG (ECO103_3818).
3) 5-Aminopentanal <=> 5-Aminopentanoate. 5-Aminopentanal + NAD+ + H2O <=> 5-Aminopentanoate + NADH + H+ (R12215, EC 1.2.1.19). Catalysed by aminobutyraldehyde dehydrogenase: ydcW (ECO103_1574).
4) 5-Aminopentanoate <=> 5-Oxopentanoate. 5-Aminopentanoate + 2-Oxoglutarate <=> 5-Oxopentanoate + L-Glutamate (R02274, EC 2.6.1.48). Catalysed by 4-aminobutyrate aminotransferase / (S)-3-amino-2-methylpropionate transaminase / 5-aminovalerate transaminase: gabT (ECO103_3203).
5) 5-Oxopentanoate <=> Glutarate. 5-Oxopentanoate + NAD+ + H2O <=> Glutarate + NADH + H+ (R02401, EC 1.2.1.20). Catalysed by succinate-semialdehyde dehydrogenase / glutarate-semialdehyde dehydrogenase: gabD (ECO103_3202).
6) Glutarate + 2-Oxoglutarate <=> (S)-2-Hydroxyglutarate + Succinate. Glutarate + 2-Oxoglutarate + Oxygen <=> (S)-2-Hydroxyglutarate + Succinate + CO2 (R12216, EC 1.14.11.64). Catalysed by glutarate dioxygenase: csiD (ECO103_3200).
7) (S)-2-Hydroxyglutarate <=> 2-Oxoglutarate. (S)-2-Hydroxyglutarate + Quinone <=> 2-Oxoglutarate + Hydroquinone (R12217, EC 1.1.5.13). Catalysed by (S)-2-hydroxyglutarate dehydrogenase: ihgO (ECO103_3201).

## Reaction sequence 31
1) D-Fructose 6-phosphate <=> D-Glucosamine 6-phosphate. L-Glutamine + D-Fructose 6-phosphate <=> L-Glutamate + D-Glucosamine 6-phosphate (R00768, EC 2.6.1.16). Catalysed by glutamine---fructose-6-phosphate transaminase (isomerizing): glmS (ECO103_4429).

The pathway described above: Metabolic pathways - Escherichia coli O103:H2 12009 (EHEC)
KEGG pathway eoh01100
